The Consensus Genome-Scale Metabolic Model of Yeast (tkn-tub/bioelectrodynamics): Phenylalanine metabolism
Organism: Saccharomyces cerevisiae S288C
9 reactions and 13 genes.

- H+ + NADH + phenylacetaldehyde → 2-phenylethanol + NAD in the mitochondrion. aldehyde dehydrogenase (2-phenylethanol, NAD) (EC 1.1.1.1), encoded by ADH4 [YGL256W] or ADH3 [YMR083W].
- H+ + keto-phenylpyruvate → carbon dioxide + phenylacetaldehyde in the cytoplasm. phenylpyruvate decarboxylase (EC 4.1.1.43), encoded by ARO10 [YDR380W]. MetaNetX ID curated (PR #220)
- H+ + NADH + phenylacetaldehyde → 2-phenylethanol + NAD in the cytoplasm. aldehyde dehydrogenase (2-phenylethanol, NAD) (EC 1.1.1.-, 1.1.1.1, 1.1.1.284), encoded by ADH5 [YBR145W] or SFA1 [YDL168W] or ADH1 [YOL086C].
- H+ + NADPH + phenylacetaldehyde → 2-phenylethanol + NADP(+) in the cytoplasm. aldehyde dehydrogenase (2-phenylethanol, NADP) (EC 1.1.1.2), encoded by ADH7 [YCR105W] or ADH6 [YMR318C].
- H2O + NAD + phenylacetaldehyde → 2 H+ + NADH + phenylacetic acid in the cytoplasm. aldehyde dehydrogenase (phenylacetaldehyde, NAD) (EC 1.2.1.3), encoded by ALD3 [YMR169C] or ALD2 [YMR170C].
- H2O + 2-Phenylacetamide ⇌ ammonium + phenylacetic acid in the cytoplasm. 2-phenylacetamide amidohydrolase (EC 3.5.1.4), encoded by AMD2 [YDR242W]. added after new annotation (PR #142)
- H+ + phenylacetic acid → 4-hydroxyphenyl acetate in the cytoplasm. R06790, no gene assigned. metabolites observed in metabolomics data (PR #156) | MetaNetX ID curated (PR #220)
- acetyl-CoA + [protein]-L-lysine ⇌ coenzyme A + H+ + [protein]-N(6)-acetyl-L-lysine in the cytoplasm. D-amino-acid N-acetyltransferase HPA3 (DNT) (EC 2.3.1.36) (EC 2.3.1.48) (Histone and other protein acetyltransferase 3), encoded by HPA3 [YEL066W]. added after new annotation (PR #142)
- acetyl-CoA + D-phenylalanine → coenzyme A + N-acetyl-D-phenylalanine in the cytoplasm. D-phenylalanine N-acetyltransferase (EC 2.3.1.36), encoded by HPA3 [YEL066W] or HPA2 [YPR193C]. New rxns from databases curation (PR #304)